One subsystem of AGORA2 Bacillus thuringiensis serovar monterrey BGSC 4AJ1, a genome-scale metabolic model of Bacillus thuringiensis serovar monterrey BGSC 4AJ1, version 2.01: 197 reactions and 247 genes (part 1 of 2).

1. 1,2 diacylglycerol transport (extracellular to cytoplasm, n-C18:0)
   1,2-Diacyl-sn-glycerol (dioctadecanoyl, n-C18:0) [extracellular space] → 1,2-Diacyl-sn-glycerol (dioctadecanoyl, n-C18:0) [cytosol]

2. 2-Hydroxyphenylacetate transport in via proton symport reversible
   2-Hydroxyphenylacetate [extracellular space] + H+ [extracellular space] ⇌ 2-Hydroxyphenylacetate [cytosol] + H+ [cytosol]

3. 5-aminosalicylic acid permease
   5-Aminosalicylic Acid (Mesalamine) [extracellular space] ⇌ 5-Aminosalicylic Acid (Mesalamine) [cytosol]

4. 5-Fluorouracil transport via Faciliated Diffusion
   5-Fluorouracil [extracellular space] ⇌ 5-Fluorouracil [cytosol]
   Genes: 527022.3.534.peg

5. Transport of 4-Aminobutyrate  via Proton Symport, Reversible
   4-Aminobutanoate [extracellular space] + H+ [extracellular space] ⇌ 4-Aminobutanoate [cytosol] + H+ [cytosol]
   Genes: BTHUR0007_RS18170

6. N-Acetyl-5-Aminosalicylic Acid permease
   N-Acetyl-5-Aminosalicylic Acid [cytosol] ⇌ N-Acetyl-5-Aminosalicylic Acid [extracellular space]

7. Acetoacetate Transport via Proton Symport
   Acetoacetate [extracellular space] + H+ [extracellular space] ⇌ Acetoacetate [cytosol] + H+ [cytosol]
   Genes: BTHUR0007_RS16080

8. Acetaldehyde Reversible Transport
   Acetaldehyde [extracellular space] ⇌ Acetaldehyde [cytosol]

9. N-acetylglucosamine transport via proton symport irreversible
   N-acetyl-D-glucosamine [extracellular space] + H+ [extracellular space] → N-acetyl-D-glucosamine [cytosol] + H+ [cytosol]

10. N-Acetyl-D-glucosamine transport via PEP:Pyr PTS, EC 2.7.1.69
   N-acetyl-D-glucosamine [extracellular space] + Phosphoenolpyruvate [cytosol] → N-acetyl-D-glucosamine 6-phosphate(2-) [cytosol] + Pyruvate [cytosol]
   Genes: unknown gene and BTHUR0007_RS02315 and BTHUR0007_RS02315 and BTHUR0007_RS19860

11. N-Acetylisoniazid permease
   N-Acetylisoniazid [cytosol] ⇌ N-Acetylisoniazid [extracellular space]

12. R acetoin diffusion
   (R)-Acetoin [extracellular space] ⇌ (R)-Acetoin [cytosol]

13. acetate transporter
   Acetate [extracellular space] ⇌ Acetate [cytosol]

14. Adenosine Transport Cnt3
   Adenosine [extracellular space] + H+ [extracellular space] ⇌ Adenosine [cytosol] + H+ [cytosol]
   Genes: BTHUR0007_RS25970

15. Adenosylcobalamin transport via ABC system
   Adenosylcobalamin [extracellular space] + ATP [cytosol] + H2O [cytosol] → Adenosylcobalamin [cytosol] + ADP [cytosol] + H+ [cytosol] + phosphate [cytosol]
   Genes: 527022.3.6436_54.peg or 527022.3.667_56.peg or 527022.3.668_54.peg

16. 2-oxoglutarate reversible transport via symport
   2-Oxoglutarate [extracellular space] + H+ [extracellular space] ⇌ 2-Oxoglutarate [cytosol] + H+ [cytosol]
   Genes: BTHUR0007_RS28695

17. L-alanyl-L-aspartate transport via ABC system
   L-alanyl-L-aspartate [extracellular space] + ATP [cytosol] + H2O [cytosol] → ADP [cytosol] + L-alanyl-L-aspartate [cytosol] + H+ [cytosol] + phosphate [cytosol]
   Genes: (BTHUR0007_RS21560 or BTHUR0007_RS04040 or BTHUR0007_RS05765 or BTHUR0007_RS00800) or (BTHUR0007_RS04555 or BTHUR0007_RS21575 or BTHUR0007_RS01040 or BTHUR0007_RS00810 or BTHUR0007_RS04050 or BTHUR0007_RS10630 or BTHUR0007_RS05775 or BTHUR0007_RS03165 or BTHUR0007_RS11330) or (BTHUR0007_RS05770 or BTHUR0007_RS03180 or BTHUR0007_RS00805 or BTHUR0007_RS21565 or BTHUR0007_RS04045) or (BTHUR0007_RS00990 or BTHUR0007_RS04370 or BTHUR0007_RS17030 or BTHUR0007_RS21580 or BTHUR0007_RS32315 or BTHUR0007_RS00995 or BTHUR0007_RS05755 or BTHUR0007_RS08775 or BTHUR0007_RS17025 or BTHUR0007_RS04060 or BTHUR0007_RS13570 or BTHUR0007_RS17035 or BTHUR0007_RS03160 or BTHUR0007_RS09590 or BTHUR0007_RS08610 or BTHUR0007_RS13450 or BTHUR0007_RS01025 or BTHUR0007_RS05785 or BTHUR0007_RS00820)

18. L-alanyl-L-glutamine transport via ABC system
   L-alanyl-L-glutamine [extracellular space] + ATP [cytosol] + H2O [cytosol] → ADP [cytosol] + L-alanyl-L-glutamine [cytosol] + H+ [cytosol] + phosphate [cytosol]
   Genes: (BTHUR0007_RS04040 or BTHUR0007_RS21560 or BTHUR0007_RS05765 or BTHUR0007_RS00800) or (BTHUR0007_RS00810 or BTHUR0007_RS10630 or BTHUR0007_RS04050 or BTHUR0007_RS04555 or BTHUR0007_RS01040 or BTHUR0007_RS21575 or BTHUR0007_RS03165 or BTHUR0007_RS11330 or BTHUR0007_RS05775) or (BTHUR0007_RS04045 or BTHUR0007_RS00805 or BTHUR0007_RS21565 or BTHUR0007_RS03180 or BTHUR0007_RS05770) or (BTHUR0007_RS13450 or BTHUR0007_RS08610 or BTHUR0007_RS09590 or BTHUR0007_RS03160 or BTHUR0007_RS00820 or BTHUR0007_RS05785 or BTHUR0007_RS01025 or BTHUR0007_RS17035 or BTHUR0007_RS04060 or BTHUR0007_RS13570 or BTHUR0007_RS00995 or BTHUR0007_RS05755 or BTHUR0007_RS17025 or BTHUR0007_RS08775 or BTHUR0007_RS32315 or BTHUR0007_RS21580 or BTHUR0007_RS17030 or BTHUR0007_RS00990 or BTHUR0007_RS04370)

19. L-alanyl-L-glutamate transport via ABC system
   L-alanyl-L-glutamate [extracellular space] + ATP [cytosol] + H2O [cytosol] → ADP [cytosol] + L-alanyl-L-glutamate [cytosol] + H+ [cytosol] + phosphate [cytosol]
   Genes: (BTHUR0007_RS04040 or BTHUR0007_RS21560 or BTHUR0007_RS05765 or BTHUR0007_RS00800) or (BTHUR0007_RS03165 or BTHUR0007_RS11330 or BTHUR0007_RS05775 or BTHUR0007_RS00810 or BTHUR0007_RS04050 or BTHUR0007_RS10630 or BTHUR0007_RS04555 or BTHUR0007_RS21575 or BTHUR0007_RS01040) or (BTHUR0007_RS04045 or BTHUR0007_RS21565 or BTHUR0007_RS00805 or BTHUR0007_RS05770 or BTHUR0007_RS03180) or (BTHUR0007_RS17035 or BTHUR0007_RS04060 or BTHUR0007_RS13570 or BTHUR0007_RS05755 or BTHUR0007_RS00995 or BTHUR0007_RS17025 or BTHUR0007_RS08775 or BTHUR0007_RS13450 or BTHUR0007_RS09590 or BTHUR0007_RS03160 or BTHUR0007_RS08610 or BTHUR0007_RS00820 or BTHUR0007_RS05785 or BTHUR0007_RS01025 or BTHUR0007_RS17030 or BTHUR0007_RS21580 or BTHUR0007_RS00990 or BTHUR0007_RS04370 or BTHUR0007_RS32315)

20. L-alanylglycine transport via ABC system
   L-alanylglycine [extracellular space] + ATP [cytosol] + H2O [cytosol] → ADP [cytosol] + L-alanylglycine [cytosol] + H+ [cytosol] + phosphate [cytosol]
   Genes: (BTHUR0007_RS21560 or BTHUR0007_RS04040 or BTHUR0007_RS00800 or BTHUR0007_RS05765) or (BTHUR0007_RS11330 or BTHUR0007_RS03165 or BTHUR0007_RS05775 or BTHUR0007_RS10630 or BTHUR0007_RS04050 or BTHUR0007_RS00810 or BTHUR0007_RS01040 or BTHUR0007_RS21575 or BTHUR0007_RS04555) or (BTHUR0007_RS00805 or BTHUR0007_RS21565 or BTHUR0007_RS03180 or BTHUR0007_RS05770 or BTHUR0007_RS04045) or (BTHUR0007_RS01025 or BTHUR0007_RS05785 or BTHUR0007_RS00820 or BTHUR0007_RS08610 or BTHUR0007_RS09590 or BTHUR0007_RS03160 or BTHUR0007_RS13450 or BTHUR0007_RS13570 or BTHUR0007_RS04060 or BTHUR0007_RS17035 or BTHUR0007_RS08775 or BTHUR0007_RS17025 or BTHUR0007_RS00995 or BTHUR0007_RS05755 or BTHUR0007_RS32315 or BTHUR0007_RS17030 or BTHUR0007_RS21580 or BTHUR0007_RS04370 or BTHUR0007_RS00990)

21. L-alanyl-L-histidine transport via ABC system
   L-alanyl-L-histidine [extracellular space] + ATP [cytosol] + H2O [cytosol] → ADP [cytosol] + L-alanyl-L-histidine [cytosol] + H+ [cytosol] + phosphate [cytosol]
   Genes: (BTHUR0007_RS05765 or BTHUR0007_RS00800 or BTHUR0007_RS04040 or BTHUR0007_RS21560) or (BTHUR0007_RS04050 or BTHUR0007_RS10630 or BTHUR0007_RS00810 or BTHUR0007_RS21575 or BTHUR0007_RS01040 or BTHUR0007_RS04555 or BTHUR0007_RS11330 or BTHUR0007_RS03165 or BTHUR0007_RS05775) or (BTHUR0007_RS04045 or BTHUR0007_RS00805 or BTHUR0007_RS21565 or BTHUR0007_RS03180 or BTHUR0007_RS05770) or (BTHUR0007_RS13450 or BTHUR0007_RS09590 or BTHUR0007_RS03160 or BTHUR0007_RS08610 or BTHUR0007_RS00820 or BTHUR0007_RS05785 or BTHUR0007_RS01025 or BTHUR0007_RS00995 or BTHUR0007_RS05755 or BTHUR0007_RS17025 or BTHUR0007_RS08775 or BTHUR0007_RS17035 or BTHUR0007_RS13570 or BTHUR0007_RS04060 or BTHUR0007_RS32315 or BTHUR0007_RS00990 or BTHUR0007_RS04370 or BTHUR0007_RS17030 or BTHUR0007_RS21580)

22. L-alanyl-L-leucine transport via ABC system
   L-alanyl-L-leucine [extracellular space] + ATP [cytosol] + H2O [cytosol] → ADP [cytosol] + L-alanyl-L-leucine [cytosol] + H+ [cytosol] + phosphate [cytosol]
   Genes: (BTHUR0007_RS04040 or BTHUR0007_RS21560 or BTHUR0007_RS05765 or BTHUR0007_RS00800) or (BTHUR0007_RS03165 or BTHUR0007_RS11330 or BTHUR0007_RS05775 or BTHUR0007_RS00810 or BTHUR0007_RS10630 or BTHUR0007_RS04050 or BTHUR0007_RS04555 or BTHUR0007_RS01040 or BTHUR0007_RS21575) or (BTHUR0007_RS21565 or BTHUR0007_RS00805 or BTHUR0007_RS03180 or BTHUR0007_RS05770 or BTHUR0007_RS04045) or (BTHUR0007_RS17035 or BTHUR0007_RS04060 or BTHUR0007_RS13570 or BTHUR0007_RS17025 or BTHUR0007_RS08775 or BTHUR0007_RS00995 or BTHUR0007_RS05755 or BTHUR0007_RS05785 or BTHUR0007_RS00820 or BTHUR0007_RS01025 or BTHUR0007_RS13450 or BTHUR0007_RS09590 or BTHUR0007_RS08610 or BTHUR0007_RS03160 or BTHUR0007_RS21580 or BTHUR0007_RS17030 or BTHUR0007_RS04370 or BTHUR0007_RS00990 or BTHUR0007_RS32315)

23. L-alanyl-L-threonine transport via ABC system
   L-alanyl-L-threonine [extracellular space] + ATP [cytosol] + H2O [cytosol] → ADP [cytosol] + L-alanyl-L-threonine [cytosol] + H+ [cytosol] + phosphate [cytosol]
   Genes: (BTHUR0007_RS04040 or BTHUR0007_RS21560 or BTHUR0007_RS05765 or BTHUR0007_RS00800) or (BTHUR0007_RS00810 or BTHUR0007_RS10630 or BTHUR0007_RS04050 or BTHUR0007_RS04555 or BTHUR0007_RS01040 or BTHUR0007_RS21575 or BTHUR0007_RS03165 or BTHUR0007_RS11330 or BTHUR0007_RS05775) or (BTHUR0007_RS04045 or BTHUR0007_RS21565 or BTHUR0007_RS00805 or BTHUR0007_RS03180 or BTHUR0007_RS05770) or (BTHUR0007_RS13570 or BTHUR0007_RS04060 or BTHUR0007_RS17035 or BTHUR0007_RS00995 or BTHUR0007_RS05755 or BTHUR0007_RS08775 or BTHUR0007_RS17025 or BTHUR0007_RS09590 or BTHUR0007_RS08610 or BTHUR0007_RS03160 or BTHUR0007_RS13450 or BTHUR0007_RS01025 or BTHUR0007_RS05785 or BTHUR0007_RS00820 or BTHUR0007_RS21580 or BTHUR0007_RS17030 or BTHUR0007_RS00990 or BTHUR0007_RS04370 or BTHUR0007_RS32315)

24. Alanine-Sodium symporter
   L-alanine [extracellular space] + Sodium [extracellular space] ⇌ L-alanine [cytosol] + Sodium [cytosol]
   Genes: BTHUR0007_RS13540 or BTHUR0007_RS24970 or BTHUR0007_RS03070 or BTHUR0007_RS25020

25. arbutin transport via PEP:Pyr PTS
   Arbutin [extracellular space] + Phosphoenolpyruvate [cytosol] → Arbutin 6-phosphate [cytosol] + Pyruvate [cytosol]
   Genes: BTHUR0007_RS19860 and unknown genes

26. L-arabinose transport via ABC system, EC 3.6.3.17
   L-arabinose [extracellular space] + ATP [cytosol] + H2O [cytosol] → ADP [cytosol] + L-arabinose [cytosol] + H+ [cytosol] + phosphate [cytosol]
   Genes: BTHUR0007_RS29145

27. L-arginine transport via ABC system, EC 3.6.3.21
   L-arginine [extracellular space] + ATP [cytosol] + H2O [cytosol] → ADP [cytosol] + L-arginine [cytosol] + H+ [cytosol] + phosphate [cytosol]
   Genes: 527022.3.294_28.peg

28. Y+Lat2 Utilized Transport
   L-arginine [extracellular space] + Ornithine [cytosol] ⇌ L-arginine [cytosol] + Ornithine [extracellular space]
   Genes: 527022.3.32.peg

29. L arginine transport in via proton symport
   L-arginine [extracellular space] + H+ [extracellular space] → L-arginine [cytosol] + H+ [cytosol]
   Genes: BTHUR0007_RS03095 or BTHUR0007_RS13965 or BTHUR0007_RS02275 or BTHUR0007_RS03390

30. arsenobetaine transport in via ABC system
   Arsenobetaine [extracellular space] + ATP [cytosol] + H2O [cytosol] → ADP [cytosol] + Arsenobetaine [cytosol] + H+ [cytosol] + phosphate [cytosol]
   Genes: BTHUR0007_RS10685 and (BTHUR0007_RS10690 or BTHUR0007_RS13190) and (BTHUR0007_RS13200 or BTHUR0007_RS10690)

31. arsenobetaine transport in via proton symport
   Arsenobetaine [extracellular space] + H+ [extracellular space] ⇌ Arsenobetaine [cytosol] + H+ [cytosol]
   Genes: BTHUR0007_RS25990 or BTHUR0007_RS02660

32. arsenite transport via diffusion
   arsenite [extracellular space] ⇌ arsenite [cytosol]
   Genes: BTHUR0007_RS24860 or BTHUR0007_RS25905 or BTHUR0007_RS16535

33. Arsenate transport via permease
   arsenate [extracellular space] ⇌ arsenate [cytosol]
   Genes: BTHUR0007_RS24860 or BTHUR0007_RS16535 or BTHUR0007_RS25905

34. L-aspartate reversible transport via proton symport
   L-aspartate [extracellular space] + H+ [extracellular space] ⇌ L-aspartate [cytosol] + H+ [cytosol]
   Genes: BTHUR0007_RS08450 or BTHUR0007_RS06740

35. Transport of (R)-3-hydroxybutanoate [extraorganism-cytosol](passive)
   (R)-3-hydroxybutyrate [extracellular space] ⇌ (R)-3-hydroxybutyrate [cytosol]
   Genes: BTHUR0007_RS10405 or BTHUR0007_RS30885

36. butanesulfonate transport via ABC system
   ATP [cytosol] + butanesulfonate [extracellular space] + H2O [cytosol] → ADP [cytosol] + butanesulfonate [cytosol] + H+ [cytosol] + phosphate [cytosol]
   Genes: BTHUR0007_RS13745 and BTHUR0007_RS13755 and BTHUR0007_RS13750

37. Butyrate Transport via Proton Symport, Reversible
   Butyrate [extracellular space] + H+ [extracellular space] ⇌ Butyrate [cytosol] + H+ [cytosol]
   Genes: BTHUR0007_RS16080

38. Benzamide transport via proton symport
   Benzamide [extracellular space] + H+ [extracellular space] ⇌ Benzamide [cytosol] + H+ [cytosol]

39. beta-glucuronidase reaction product export Benzoate
   benzoate [cytosol] → benzoate [extracellular space]

40. Calcium transport via proton antiport, irreversible
   calcium(2+) [extracellular space] + H+ [cytosol] → calcium(2+) [cytosol] + H+ [extracellular space]
   Genes: BTHUR0007_RS02175

41. cadmium transport out via ABC system, EC 3.6.3.3, 3.6.3.46
   ATP [cytosol] + Cadmium [cytosol] + H2O [cytosol] → ADP [cytosol] + Cadmium [extracellular space] + H+ [cytosol] + phosphate [cytosol]
   Genes: BTHUR0007_RS18140 or BTHUR0007_RS02100

42. cadmium transport out via antiport, reversible
   Cadmium [cytosol] + H+ [extracellular space] + potassium [extracellular space] ⇌ Cadmium [extracellular space] + H+ [cytosol] + potassium [cytosol]
   Genes: BTHUR0007_RS07690

43. potassium transport via uniport reversible (facilitated diffusion)
   potassium [extracellular space] ⇌ potassium [cytosol]

44. potassium proton antiporter irreversible
   H+ [extracellular space] + potassium [cytosol] → H+ [cytosol] + potassium [extracellular space]
   Genes: BTHUR0007_RS06260 or BTHUR0007_RS19490

45. H+/K+ Gastric/Non-Gastric P-ATPase And ABC ATPase, EC 3.6.3.10, 3.6.3.12
   ATP [cytosol] + H2O [cytosol] + potassium [extracellular space] → ADP [cytosol] + H+ [extracellular space] + potassium [cytosol] + phosphate [cytosol]
   Genes: BTHUR0007_RS03625 or (BTHUR0007_RS32990 or BTHUR0007_RS03620) or BTHUR0007_RS03630

46. Zinc transport out via antiport
   H+ [extracellular space] + potassium [extracellular space] + Zinc [cytosol] ⇌ H+ [cytosol] + potassium [cytosol] + Zinc [extracellular space]
   Genes: BTHUR0007_RS07690

47. zinc transport via ABC system, EC 3.6.3.5
   ATP [cytosol] + H2O [cytosol] + Zinc [extracellular space] → ADP [cytosol] + H+ [cytosol] + phosphate [cytosol] + Zinc [cytosol]
   Genes: BTHUR0007_RS21025 and BTHUR0007_RS09560 and BTHUR0007_RS21030

48. cellobiose transport via PEPPyr PTS
   cellobiose [extracellular space] + Phosphoenolpyruvate [cytosol] → 6-Phospho-beta-D-glucosyl-(1,4)-D-glucose [cytosol] + Pyruvate [cytosol]
   Genes: ((BTHUR0007_RS03860 or BTHUR0007_RS14335 or BTHUR0007_RS25825 or BTHUR0007_RS25850) and (BTHUR0007_RS25820 or BTHUR0007_RS14330 or BTHUR0007_RS25845 or BTHUR0007_RS03850)) or (BTHUR0007_RS14350 or BTHUR0007_RS03855 or BTHUR0007_RS25830 or BTHUR0007_RS25855)

49. L-cysteinylglycine transport via ABC system
   ATP [cytosol] + L-cysteinylglycine [extracellular space] + H2O [cytosol] → ADP [cytosol] + L-cysteinylglycine [cytosol] + H+ [cytosol] + phosphate [cytosol]
   Genes: (BTHUR0007_RS00800 or BTHUR0007_RS05765 or BTHUR0007_RS21560 or BTHUR0007_RS04040) or (BTHUR0007_RS00810 or BTHUR0007_RS04050 or BTHUR0007_RS10630 or BTHUR0007_RS04555 or BTHUR0007_RS21575 or BTHUR0007_RS01040 or BTHUR0007_RS03165 or BTHUR0007_RS11330 or BTHUR0007_RS05775) or (BTHUR0007_RS04045 or BTHUR0007_RS00805 or BTHUR0007_RS21565 or BTHUR0007_RS03180 or BTHUR0007_RS05770) or (BTHUR0007_RS21580 or BTHUR0007_RS17030 or BTHUR0007_RS00990 or BTHUR0007_RS04370 or BTHUR0007_RS32315 or BTHUR0007_RS04060 or BTHUR0007_RS13570 or BTHUR0007_RS17035 or BTHUR0007_RS00995 or BTHUR0007_RS05755 or BTHUR0007_RS08775 or BTHUR0007_RS17025 or BTHUR0007_RS03160 or BTHUR0007_RS09590 or BTHUR0007_RS08610 or BTHUR0007_RS13450 or BTHUR0007_RS01025 or BTHUR0007_RS00820 or BTHUR0007_RS05785)

50. choline transport via proton symport, reversible
   Choline [extracellular space] + H+ [extracellular space] ⇌ Choline [cytosol] + H+ [cytosol]
   Genes: BTHUR0007_RS27005

51. citrate transport in via proton symport
   Citrate [extracellular space] + H+ [extracellular space] → Citrate [cytosol] + H+ [cytosol]

52. CO2 Transporter via Diffusion
   CO2 [extracellular space] ⇌ CO2 [cytosol]

53. cobalt transport in/out via permease (no H+)
   Co2+ [cytosol] ⇌ Co2+ [extracellular space]
   Genes: BTHUR0007_RS14895 or BTHUR0007_RS20065 or BTHUR0007_RS09635

54. Crotono-betaine ABC transport
   ATP [cytosol] + crotonobetaine [extracellular space] + H2O [cytosol] → ADP [cytosol] + crotonobetaine [cytosol] + H+ [cytosol] + phosphate [cytosol]
   Genes: (BTHUR0007_RS13200 or BTHUR0007_RS10690) and BTHUR0007_RS10685 and (BTHUR0007_RS13190 or BTHUR0007_RS10690)

55. Cytidine Transport in via Proton Symport, Reversible
   Cytidine [extracellular space] + H+ [extracellular space] ⇌ Cytidine [cytosol] + H+ [cytosol]
   Genes: BTHUR0007_RS25970

56. deoxyadenosine transport in via proton symport reversible
   2-deoxyadenosine [extracellular space] + H+ [extracellular space] ⇌ 2-deoxyadenosine [cytosol] + H+ [cytosol]
   Genes: BTHUR0007_RS25970 and unknown gene

57. deoxycytidine transport in via proton symport reversible
   Deoxycytidine [extracellular space] + H+ [extracellular space] ⇌ Deoxycytidine [cytosol] + H+ [cytosol]
   Genes: BTHUR0007_RS25970

58. Dextrin uptake via ABC transporter
   ATP [cytosol] + Dextrin [extracellular space] + H2O [cytosol] → ADP [cytosol] + Dextrin [cytosol] + H+ [cytosol] + phosphate [cytosol]

59. Gemcitabine (2,2-difluorodeoxycytidine) Purine nucleoside ABC transporter
   ATP [cytosol] + Gemcitabine [extracellular space] + H2O [cytosol] → ADP [cytosol] + Gemcitabine [cytosol] + H+ [cytosol] + phosphate [cytosol]

60. 2,2-Difluorodeoxyuridine export
   2,2-Difluorodeoxyuridine [cytosol] → 2,2-Difluorodeoxyuridine [extracellular space]

61. deoxyguanosine transport in via proton symport
   Deoxyguanosine [extracellular space] + H+ [extracellular space] → Deoxyguanosine [cytosol] + H+ [cytosol]
   Genes: BTHUR0007_RS25970

62. deoxyinosine transport in via proton symport
   Deoxyinosine [extracellular space] + H+ [extracellular space] → Deoxyinosine [cytosol] + H+ [cytosol]
   Genes: BTHUR0007_RS25970

63. L-Dopa/Dopamine antiport
   L-dopa [extracellular space] + Dopamine [cytosol] ⇌ L-dopa [cytosol] + Dopamine [extracellular space]
   Genes: 527022.3.2137.peg or 527022.3.2156.peg or 527022.3.2157.peg

64. L-Dopa/Dopamine antiport via Na+ and proton
   L-dopa [extracellular space] + Dopamine [cytosol] + H+ [cytosol] + Sodium [extracellular space] ⇌ L-dopa [cytosol] + Dopamine [extracellular space] + H+ [extracellular space] + Sodium [cytosol]
   Genes: 527022.3.2160.peg

65. Deoxyribose transport via ABC system
   ATP [cytosol] + 2-deoxy-D-ribose [extracellular space] + H2O [cytosol] → ADP [cytosol] + 2-deoxy-D-ribose [cytosol] + H+ [cytosol] + phosphate [cytosol]
   Genes: BTHUR0007_RS03215 and BTHUR0007_RS03225 and BTHUR0007_RS03220 and BTHUR0007_RS03210

66. deoxyuridine transport in via proton symport
   Deoxyuridine [extracellular space] + H+ [extracellular space] → Deoxyuridine [cytosol] + H+ [cytosol]
   Genes: BTHUR0007_RS25970

67. ethanesulfonate transport via ABC system
   ATP [cytosol] + ethanesulfonate [extracellular space] + H2O [cytosol] → ADP [cytosol] + ethanesulfonate [cytosol] + H+ [cytosol] + phosphate [cytosol]
   Genes: BTHUR0007_RS13745 and BTHUR0007_RS13755 and BTHUR0007_RS13750

68. ethanol reversible transport via proton symport
   Ethanol [extracellular space] + H+ [extracellular space] ⇌ Ethanol [cytosol] + H+ [cytosol]

69. 5-fluorocytosine transport via Faciliated Diffusion
   5-Fluorocytosine [extracellular space] ⇌ 5-Fluorocytosine [cytosol]
   Genes: 527022.3.534.peg

70. iron (II) transport via ABC system
   ATP [cytosol] + Fe2+ [extracellular space] + H2O [cytosol] → ADP [cytosol] + Fe2+ [cytosol] + H+ [cytosol] + phosphate [cytosol]
   Genes: BTHUR0007_RS24265 or BTHUR0007_RS03435 or BTHUR0007_RS03440

71. iron (III) transport via ABC system, EC 3.6.3.30
   ATP [cytosol] + Fe3+ [extracellular space] + H2O [cytosol] → ADP [cytosol] + Fe3+ [cytosol] + H+ [cytosol] + phosphate [cytosol]

72. Ferrichrome transport via ABC module
   ATP [cytosol] + Ferrichrome [extracellular space] + H2O [cytosol] → ADP [cytosol] + Ferrichrome [cytosol] + H+ [cytosol] + phosphate [cytosol]
   Genes: unknown genes and (BTHUR0007_RS16515 or BTHUR0007_RS26700 or BTHUR0007_RS01755) and unknown gene

73. iron (III) dicitrate transport via ABC system
   ATP [cytosol] + 2 Citrate [extracellular space] + Fe3+ [extracellular space] + H2O [cytosol] → ADP [cytosol] + 2 Citrate [cytosol] + Fe3+ [cytosol] + H+ [cytosol] + phosphate [cytosol]
   Genes: BTHUR0007_RS16520

74. Folate Transport by ABCa11
   ATP [cytosol] + Folate [cytosol] + H2O [cytosol] → ADP [cytosol] + Folate [extracellular space] + H+ [cytosol] + phosphate [cytosol]
   Genes: 527022.3.4446_27.peg

75. formate transport in via proton symport
   Formate [extracellular space] + H+ [extracellular space] ⇌ Formate [cytosol] + H+ [cytosol]
   Genes: BTHUR0007_RS18150 or BTHUR0007_RS16945

76. D-fructose transport via PEP:Pyr PTS
   D-Fructose [extracellular space] + Phosphoenolpyruvate [cytosol] → D-Fructose 1-phosphate [cytosol] + Pyruvate [cytosol]
   Genes: BTHUR0007_RS18205 and unknown gene and BTHUR0007_RS18205 and BTHUR0007_RS19860 and BTHUR0007_RS18205

77. Galactitol transport via PEP:Pyr PTS
   galactitol [extracellular space] + Phosphoenolpyruvate [cytosol] → Galactitol 1-phosphate [cytosol] + Pyruvate [cytosol]
   Genes: unknown genes and BTHUR0007_RS19860 and unknown genes

78. Galactose Transport (Uniport)
   D-Galactose [extracellular space] ⇌ D-Galactose [cytosol]

79. D-glucosamine transport via PEP:Pyr PTS
   D-Glucosamine [extracellular space] + Phosphoenolpyruvate [cytosol] → D-Glucosamine 6-phosphate [cytosol] + Pyruvate [cytosol]
   Genes: BTHUR0007_RS19860 and unknown gene

80. gbbtn[c] ABC transport
   ATP [cytosol] + gamma-butyrobetaine [extracellular space] + H2O [cytosol] → ADP [cytosol] + gamma-butyrobetaine [cytosol] + H+ [cytosol] + phosphate [cytosol]
   Genes: (BTHUR0007_RS10690 or BTHUR0007_RS13200) and (BTHUR0007_RS13190 or BTHUR0007_RS10690) and BTHUR0007_RS10685

81. Glycoaldehydye reversible transport
   glycolaldehyde [extracellular space] ⇌ glycolaldehyde [cytosol]

82. D-gluconate transport via proton symport, reversible
   D-gluconate [extracellular space] + H+ [extracellular space] ⇌ D-gluconate [cytosol] + H+ [cytosol]
   Genes: BTHUR0007_RS01135

83. D-glucose transport via ABC system, EC 3.6.3.17
   ATP [cytosol] + D-glucose [extracellular space] + H2O [cytosol] → ADP [cytosol] + D-glucose [cytosol] + H+ [cytosol] + phosphate [cytosol]
   Genes: BTHUR0007_RS29145

84. D-glucose transport via PEP:Pyr PTS
   D-glucose [extracellular space] + Phosphoenolpyruvate [cytosol] → D-Glucose 6-phosphate [cytosol] + Pyruvate [cytosol]
   Genes: unknown genes and BTHUR0007_RS26395) or (BTHUR0007_RS19860 and unknown genes and BTHUR0007_RS26395) or (BTHUR0007_RS01590 and BTHUR0007_RS01590)

85. D-glucose transport in via proton symport
   D-glucose [extracellular space] + H+ [extracellular space] → D-glucose [cytosol] + H+ [cytosol]
   Genes: BTHUR0007_RS15390

86. L-glutamine transport via ABC system, EC 3.6.3.21
   ATP [cytosol] + L-glutamine [extracellular space] + H2O [cytosol] → ADP [cytosol] + L-glutamine [cytosol] + H+ [cytosol] + phosphate [cytosol]
   Genes: 527022.3.2326_26.peg or 527022.3.2327_25.peg or 527022.3.37_24.peg

87. Transport of L-Glutamine  via Sodium Symport, Reversible
   L-glutamine [extracellular space] + Sodium [extracellular space] → L-glutamine [cytosol] + Sodium [cytosol]
   Genes: BTHUR0007_RS14835

88. L-glutamate transport via proton symport, reversible
   L-glutamate [extracellular space] + H+ [extracellular space] ⇌ L-glutamate [cytosol] + H+ [cytosol]
   Genes: BTHUR0007_RS06655 or (BTHUR0007_RS06740 or BTHUR0007_RS08450)

89. Glycyl-L-asparagine transport via ABC system
   ATP [cytosol] + Glycyl-L-asparagine [extracellular space] + H2O [cytosol] → ADP [cytosol] + Glycyl-L-asparagine [cytosol] + H+ [cytosol] + phosphate [cytosol]
   Genes: (BTHUR0007_RS21560 or BTHUR0007_RS04040 or BTHUR0007_RS00800 or BTHUR0007_RS05765) or (BTHUR0007_RS05775 or BTHUR0007_RS03165 or BTHUR0007_RS11330 or BTHUR0007_RS04555 or BTHUR0007_RS01040 or BTHUR0007_RS21575 or BTHUR0007_RS00810 or BTHUR0007_RS10630 or BTHUR0007_RS04050) or (BTHUR0007_RS04045 or BTHUR0007_RS03180 or BTHUR0007_RS05770 or BTHUR0007_RS00805 or BTHUR0007_RS21565) or (BTHUR0007_RS04370 or BTHUR0007_RS00990 or BTHUR0007_RS17030 or BTHUR0007_RS21580 or BTHUR0007_RS32315 or BTHUR0007_RS17025 or BTHUR0007_RS08775 or BTHUR0007_RS05755 or BTHUR0007_RS00995 or BTHUR0007_RS17035 or BTHUR0007_RS13570 or BTHUR0007_RS04060 or BTHUR0007_RS00820 or BTHUR0007_RS05785 or BTHUR0007_RS01025 or BTHUR0007_RS13450 or BTHUR0007_RS08610 or BTHUR0007_RS09590 or BTHUR0007_RS03160)

90. Glycyl-L-aspartate transport via ABC system
   ATP [cytosol] + Glycyl-L-aspartate [extracellular space] + H2O [cytosol] → ADP [cytosol] + Glycyl-L-aspartate [cytosol] + H+ [cytosol] + phosphate [cytosol]
   Genes: (BTHUR0007_RS21560 or BTHUR0007_RS04040 or BTHUR0007_RS00800 or BTHUR0007_RS05765) or (BTHUR0007_RS01040 or BTHUR0007_RS21575 or BTHUR0007_RS04555 or BTHUR0007_RS10630 or BTHUR0007_RS04050 or BTHUR0007_RS00810 or BTHUR0007_RS05775 or BTHUR0007_RS11330 or BTHUR0007_RS03165) or (BTHUR0007_RS00805 or BTHUR0007_RS21565 or BTHUR0007_RS05770 or BTHUR0007_RS03180 or BTHUR0007_RS04045) or (BTHUR0007_RS13450 or BTHUR0007_RS09590 or BTHUR0007_RS03160 or BTHUR0007_RS08610 or BTHUR0007_RS05785 or BTHUR0007_RS00820 or BTHUR0007_RS01025 or BTHUR0007_RS17035 or BTHUR0007_RS04060 or BTHUR0007_RS13570 or BTHUR0007_RS05755 or BTHUR0007_RS00995 or BTHUR0007_RS17025 or BTHUR0007_RS08775 or BTHUR0007_RS32315 or BTHUR0007_RS17030 or BTHUR0007_RS21580 or BTHUR0007_RS00990 or BTHUR0007_RS04370)

91. Glycine betaine transport via ABC system
   ATP [cytosol] + glycine betaine [extracellular space] + H2O [cytosol] → ADP [cytosol] + glycine betaine [cytosol] + H+ [cytosol] + phosphate [cytosol]
   Genes: ((BTHUR0007_RS13190 or BTHUR0007_RS10690) and BTHUR0007_RS10685 and (BTHUR0007_RS10690 or BTHUR0007_RS13200)) or BTHUR0007_RS10685

92. Glycine betaine transport via proton symport, reversible
   glycine betaine [extracellular space] + H+ [extracellular space] ⇌ glycine betaine [cytosol] + H+ [cytosol]
   Genes: BTHUR0007_RS25990 or BTHUR0007_RS02660

93. sn-Glycerol 3-phosphate transport via ABC system, EC 3.6.3.20
   ATP [cytosol] + Glycerol 3-phosphate [extracellular space] + H2O [cytosol] → ADP [cytosol] + Glycerol 3-phosphate [cytosol] + H+ [cytosol] + phosphate [cytosol]
   Genes: BTHUR0007_RS02720 or BTHUR0007_RS02735 or BTHUR0007_RS02730 or BTHUR0007_RS02725

94. glycerol-3-phosphate transport in via proton symport irreversible
   Glycerol 3-phosphate [extracellular space] + H+ [extracellular space] → Glycerol 3-phosphate [cytosol] + H+ [cytosol]
   Genes: BTHUR0007_RS03185

95. Gly-Cys ABC transporter
   ATP [cytosol] + Gly-Cys [extracellular space] + H2O [cytosol] → ADP [cytosol] + Gly-Cys [cytosol] + H+ [cytosol] + phosphate [cytosol]
   Genes: (BTHUR0007_RS05765 or BTHUR0007_RS00800 or BTHUR0007_RS21560 or BTHUR0007_RS04040) or (BTHUR0007_RS05775 or BTHUR0007_RS03165 or BTHUR0007_RS11330 or BTHUR0007_RS04555 or BTHUR0007_RS01040 or BTHUR0007_RS21575 or BTHUR0007_RS00810 or BTHUR0007_RS10630 or BTHUR0007_RS04050) or (BTHUR0007_RS21565 or BTHUR0007_RS00805 or BTHUR0007_RS05770 or BTHUR0007_RS03180 or BTHUR0007_RS04045) or (BTHUR0007_RS17030 or BTHUR0007_RS21580 or BTHUR0007_RS04370 or BTHUR0007_RS00990 or BTHUR0007_RS32315 or BTHUR0007_RS17035 or BTHUR0007_RS13570 or BTHUR0007_RS04060 or BTHUR0007_RS17025 or BTHUR0007_RS08775 or BTHUR0007_RS05755 or BTHUR0007_RS00995 or BTHUR0007_RS05785 or BTHUR0007_RS00820 or BTHUR0007_RS01025 or BTHUR0007_RS13450 or BTHUR0007_RS08610 or BTHUR0007_RS09590 or BTHUR0007_RS03160)

96. Glycerol Transport via Channel
   Glycerol [cytosol] ⇌ Glycerol [extracellular space]
   Genes: BTHUR0007_RS04920 or BTHUR0007_RS32510 or BTHUR0007_RS18390

Subsystem: Transport, extracellular